Pentose and glucuronate interconversions in Enterococcus faecium UAA944
Subsystem of AGORA2 Enterococcus faecium UAA944, a genome-scale metabolic model of Enterococcus faecium UAA944, version 2.01. It holds 11 reactions and 12 genes.

reaction | equation | compartment | EC | gene rule | PMID
ABTOXy: L-arabinitol:NADP oxidoreductase | L-arabinitol + NADP+ <=> L-arabinose + H+ + NADPH | cytosol | 1.1.1.21 | SKO_RS11960 | -
ARAI: L-arabinose isomerase | L-arabinose <=> L-Ribulose | cytosol | 5.3.1.4 | SKO_RS15620 | -
GUI1: glucuronate isomerase (D-glucuronate) | D-glucuronate <=> D-Fructuronate | cytosol | 5.3.1.12 | SKO_RS16695 | -
MANAO: Mannonate oxidoreductase | D-Mannonate + NAD+ <=> D-Fructuronate + H+ + NADH | cytosol | 1.1.1.57 | SKO_RS10185 | -
GUI2: glucuronate isomerase (D-galacturonate) | D-Galacturonate <=> D-Tagaturonate | cytosol | 5.3.1.12 | SKO_RS16695 | -
TAGURr: tagaturonate reductase | D-Altronate + NAD+ <=> H+ + NADH + D-Tagaturonate | cytosol | 1.1.1.58 | SKO_RS16705 | -
MNNH: D-mannonate hydrolyase | D-Mannonate => 2-Dehydro-3-deoxy-D-gluconate + H2O | cytosol | 4.2.1.8 | SKO_RS10190 or SKO_RS09945 | -
DDGLK: 2-dehydro-3-deoxygluconokinase | 2-Dehydro-3-deoxy-D-gluconate + ATP => 2-Dehydro-3-deoxy-D-gluconate 6-phosphate + ADP + H+ | cytosol | 2.7.1.178, 2.7.1.45 | SKO_RS04720 | -
RB5PE: L-ribulose-5-phosphate 3-epimerase | L-Ribulose 5-phosphate <=> L-Xylulose 5-phosphate | cytosol | 5.1.3.22, 5.-.-.- | 1157465.3.1401_38.peg | -
RBP4E: L-ribulose-phosphate 4-epimerase | L-Ribulose 5-phosphate <=> D-xylulose 5-phosphate(2-) | cytosol | 5.1.3.4 | SKO_RS15615 or SKO_RS12190 | -
RMK2: Rhamnulokinase | ATP + L-xylulose <=> ADP + H+ + L-Xylulose 1-phosphate | cytosol | 2.7.1.5 | SKO_RS04685 | -